Thiamine metabolism - Paenibacillus sp. FSL H7-0737
KEGG pathway paej00730
Organism: Paenibacillus sp. FSL H7-0737 (Prokaryotes > Bacteria > Bacilli > Paenibacillus)
Derived from the reference map by orthology, which does not show that the pathway is active here.
Class: Metabolism > Metabolism of cofactors and vitamins

Thiamine salvage pathway, HMP/HET => TMP (module M00899, complete in this genome):
(1) 5-(2-Hydroxyethyl)-4-methylthiazole => 4-Methyl-5-(2-phosphooxyethyl)thiazole. ATP + 5-(2-Hydroxyethyl)-4-methylthiazole <=> ADP + 4-Methyl-5-(2-phosphooxyethyl)thiazole (R04448, EC 2.7.1.50). Catalysed by hydroxyethylthiazole kinase: H70737_12340.
(2) New starting compound: 4-Amino-5-hydroxymethyl-2-methylpyrimidine => 4-Amino-2-methyl-5-(phosphooxymethyl)pyrimidine. ATP + 4-Amino-5-hydroxymethyl-2-methylpyrimidine <=> ADP + 4-Amino-2-methyl-5-(phosphooxymethyl)pyrimidine (R03471, EC 2.7.1.49). Catalysed by hydroxymethylpyrimidine/phosphomethylpyrimidine kinase: H70737_12335.
(3) 4-Amino-2-methyl-5-(phosphooxymethyl)pyrimidine => 4-Amino-5-hydroxymethyl-2-methylpyrimidine diphosphate. ATP + 4-Amino-2-methyl-5-(phosphooxymethyl)pyrimidine <=> ADP + 4-Amino-5-hydroxymethyl-2-methylpyrimidine diphosphate (R04509, EC 2.7.4.7). Catalysed by hydroxymethylpyrimidine/phosphomethylpyrimidine kinase: H70737_12335.
(4) 4-Amino-5-hydroxymethyl-2-methylpyrimidine diphosphate + 4-Methyl-5-(2-phosphooxyethyl)thiazole => Thiamin monophosphate. 4-Amino-5-hydroxymethyl-2-methylpyrimidine diphosphate + 4-Methyl-5-(2-phosphooxyethyl)thiazole <=> Diphosphate + Thiamin monophosphate (R03223, EC 2.5.1.3). Catalysed by thiamine-phosphate pyrophosphorylase: thiE (H70737_12330).

Further reactions:
  Adenylyl-[sulfur-carrier protein] => Thiocarboxy-[sulfur-carrier protein]. [Enzyme]-S-sulfanylcysteine + Adenylyl-[sulfur-carrier protein] + Reduced acceptor <=> AMP + Thiocarboxy-[sulfur-carrier protein] + [Enzyme]-cysteine + Acceptor (R07461, EC 2.8.1.4). Catalysed by tRNA uracil 4-sulfurtransferase: H70737_23295.
  4-Amino-5-hydroxymethyl-2-methylpyrimidine diphosphate + 2-(2-Carboxy-4-methylthiazol-5-yl)ethyl phosphate => Thiamin monophosphate. 4-Amino-5-hydroxymethyl-2-methylpyrimidine diphosphate + 2-(2-Carboxy-4-methylthiazol-5-yl)ethyl phosphate <=> Thiamin monophosphate + Diphosphate + CO2 (R10712, EC 2.5.1.3). Catalysed by thiamine-phosphate pyrophosphorylase: thiE.
  Thiamin monophosphate => Thiamine. Thiamin monophosphate + H2O <=> Thiamine + Orthophosphate (R02135, EC 3.1.3.1, 3.1.3.100). Catalysed by alkaline phosphatase: H70737_20225, H70737_19430; ribosome biogenesis GTPase / thiamine phosphate phosphatase: H70737_17070, H70737_18080, H70737_11980.
  Thiamine => Thiamin diphosphate. ATP + Thiamine <=> AMP + Thiamin diphosphate (R00619, EC 2.7.6.2). Catalysed by thiamine pyrophosphokinase: H70737_16705.
  Thiamin diphosphate => Thiamin monophosphate. Thiamin diphosphate + H2O <=> Thiamin monophosphate + Orthophosphate (R00615, EC 3.6.1.-). Catalysed by ribosome biogenesis GTPase / thiamine phosphate phosphatase: H70737_17070, H70737_18080, H70737_11980.
  Thiamin diphosphate => Thiamin triphosphate. Thiamin diphosphate + ADP <=> Thiamin triphosphate + AMP (R11319, EC 2.7.4.3). Catalysed by adenylate kinase: H70737_27455.
  D-Glyceraldehyde 3-phosphate + Pyruvate => 1-Deoxy-D-xylulose 5-phosphate. Pyruvate + D-Glyceraldehyde 3-phosphate <=> 1-Deoxy-D-xylulose 5-phosphate + CO2 (R05636, EC 2.2.1.7). Catalysed by 1-deoxy-D-xylulose-5-phosphate synthase: H70737_21885.
  [Enzyme]-cysteine + L-Cysteine => [Enzyme]-S-sulfanylcysteine. [Enzyme]-cysteine + L-Cysteine <=> [Enzyme]-S-sulfanylcysteine + L-Alanine (R07460, EC 2.8.1.7). Catalysed by cysteine desulfurase: H70737_23770, H70737_25835, H70737_23300.

Modules complete in this genome:
  Thiamine salvage pathway, HMP/HET => TMP (M00899)
